One subsystem of SRR9206303.asm1 (Gibbons-Lab/2021_microbiome_course_data), a genome-scale metabolic model of an organism or community that the file does not name: 4 reactions and 6 genes.
The model file names no subsystems; reactions are grouped by the subsystem or pathway that their identifiers have in BiGG, VMH, KEGG or MetaCyc, so a group may be only a fragment of its pathway.

- Dodecanoyl-ACP (n-C12:0ACP) + 2 H+ + Malonyl-[acyl-carrier protein] + NADPH -> Acyl carrier protein + CO2 + H2O + NADP+ + Cis-tetradec-7-enoyl-[acyl-carrier protein] (n-C14:1) in the cytosol. Fatty acid biosynthesis (n-C14:1), encoded by (k141_19_22 and k141_55_20 and k141_64_2) or (k141_19_22 and k141_55_20 and k141_64_2 and k141_67_57). MetaNetX MNXR99417.
- Acetyl-CoA + 23 H+ + 8 Malonyl CoA + 16 NADPH -> 8 CO2 + 9 CoA + 7 H2O + 16 NADP+ + Octadecanoate (n-C18:0) in the cytosol. B-ketoacyl synthetase (octadecanoate) (EC 2.3.1.41), encoded by (k141_19_22 and k141_44_33 and k141_64_2 and k141_67_57) or (k141_19_22 and k141_44_33 and k141_64_2 and k141_67_57 and k141_74_64). MetaNetX MNXR100911.
- Acetyl-CoA + 22 H+ + 8 Malonyl CoA + 15 NADPH -> 8 CO2 + 9 CoA + 7 H2O + 15 NADP+ + Octadecenoate (n-C18:1) in the cytosol. B-ketoacyl synthetase (n-C18:1), encoded by (k141_19_22 and k141_44_33 and k141_64_2 and k141_67_57) or (k141_19_22 and k141_44_33 and k141_64_2 and k141_67_57 and k141_74_64). MetaNetX MNXR100915.
- Acetyl-CoA + 19 H+ + 7 Malonyl CoA + 13 NADPH -> 7 CO2 + 8 CoA + 6 H2O + Hexadecenoate (n-C16:1) + 13 NADP+ in the cytosol. B-ketoacyl synthetase (n-C16:1), encoded by (k141_19_22 and k141_44_33 and k141_64_2 and k141_67_57) or (k141_19_22 and k141_44_33 and k141_64_2 and k141_67_57 and k141_74_64). MetaNetX MNXR100923.

Genes: k141_19_22, k141_55_20, k141_64_2, k141_67_57, k141_44_33, k141_74_64

Subsystem: Fatty acid synthesis